Lactobacillus plantarum strain 2003wt genome assembly (Tjmoutinho/Lactobacillus): Ubiquinone and other terpenoid-quinone biosynthesis
Organism: Lactiplantibacillus plantarum
7 reactions and 8 genes.
The model file names no subsystems; reactions are grouped by the subsystem or pathway that their identifiers have in BiGG, VMH, KEGG or MetaCyc, so a group may be only a fragment of its pathway.

1. L-Tyrosine:2-oxoglutarate aminotransferase, EC 2.6.1.1, 2.6.1.5, 2.6.1.57
   2-Oxoglutarate + L-Tyrosine ⇌ L-Glutamate + p-hydroxyphenylpyruvate  (cytosol)
   Genes: (1590_._550_._peg_._1153 or 1590_._550_._peg_._1154 or 1590_._550_._peg_._1176 or 1590_._550_._peg_._1178 or 1590_._550_._peg_._2329 or 1590_._550_._peg_._2641 or 1590_._550_._peg_._3111) or 1590_._550_._peg_._2747

2. rxn03397_c, EC 2.1.1.201
   S-Adenosyl-L-methionine + 2-Octaprenyl-6-methoxy-1,4-benzoquinone → S-Adenosyl-homocysteine + H+ + 2-Octaprenyl-3-methyl-6-methoxy-1,4-benzoquinone  (cytosol)

3. 2-Octaprenyl-3-methyl-6-methoxy-1,4-benzoquinone ,NADPH2:oxygen oxidoreductase, EC 1.14.13.-
   NADPH + O2 + H+ + 2-Octaprenyl-3-methyl-6-methoxy-1,4-benzoquinone → H2O + NADP + 2-Octaprenyl-3-methyl-5-hydroxy-6-methoxy-1,4-benzoquinone  (cytosol)

4. 3-demethylubiquinone-9 3-o-methyltransferase, EC 2.1.1.64
   S-Adenosyl-L-methionine + 2-Octaprenyl-3-methyl-5-hydroxy-6-methoxy-1,4-benzoquinone → S-Adenosyl-homocysteine + H+ + Ubiquinone-8  (cytosol)

5. S-adenosyl-L-methionine:3-(all-trans-octaprenyl)benzene-1,2-diol 2-O-methyltransferase, EC 2.1.1.222
   S-Adenosyl-L-methionine + 2-Octaprenyl-6-hydroxyphenol → S-Adenosyl-homocysteine + H+ + 2-Octaprenyl-6-methoxyphenol  (cytosol)

6. all-trans-octaprenyl-diphosphate:4-hydroxybenzoate 3-octaprenyltransferase, EC 2.5.1.-, 2.5.1.39
   4-Hydroxybenzoate + Farnesylfarnesylgeraniol → PPi + H+ + 3-Octaprenyl-4-hydroxybenzoate  (cytosol)

7. 3-octaprenyl-4-hydroxybenzoate carboxy-lyase, EC 4.1.1.-
   H+ + 3-Octaprenyl-4-hydroxybenzoate → CO2 + 2-Octaprenylphenol  (cytosol)

Genes: 1590_._550_._peg_._1153, 1590_._550_._peg_._1154, 1590_._550_._peg_._1176, 1590_._550_._peg_._1178, 1590_._550_._peg_._2329, 1590_._550_._peg_._2641, 1590_._550_._peg_._3111, 1590_._550_._peg_._2747